One subsystem of 1018 (emmaatlls/git_repository_emma), a genome-scale metabolic model of an organism or community that the file does not name: 14 reactions and 17 genes.
The model file names no subsystems; reactions are grouped by the subsystem or pathway that their identifiers have in BiGG, VMH, KEGG or MetaCyc, so a group may be only a fragment of its pathway.

1. AADb
   Acetate + ATP <-> Acetyl-adenylate + Diphosphate  (cytosol)
   Genes: ALHEKM_03283

2. AADa
   Acetyl-adenylate + CoA <-> Acetyl-CoA + AMP  (cytosol)
   Genes: ALHEKM_03283

3. Acetaldehyde dehydrogenase (acetylating), EC 1.2.1.10
   Acetaldehyde + CoA + NAD+ <-> Acetyl-CoA + H+ + NADH  (cytosol)
   Genes: ALHEKM_00222

4. Phosphotransacetylase, EC 2.3.1.8
   Acetyl-CoA + Phosphate <-> Acetyl phosphate + CoA  (cytosol)
   Genes: ALHEKM_02329 or ALHEKM_04772

5. 2-alpha-Hydroxyethylthiamine diphosphate lipoamide
   Hydroxy ethyl Thiamin diphosphate + Lipoamide <-> S-Acetyldihydrolipoamide + Thiamine diphosphate  (cytosol)
   Genes: ALHEKM_02897

6. Acetyl-CoA synthetase, EC 6.2.1.1
   Acetate + ATP + CoA -> Acetyl-CoA + AMP + Diphosphate  (cytosol)
   Genes: ALHEKM_00802 or ALHEKM_00872 or ALHEKM_03283 or ALHEKM_05363 or ALHEKM_06732

7. Alcohol dehydrogenase (L-lactaldehyde), EC 1.1.1.21, 1.1.1.6, 1.1.1.78
   L-Lactaldehyde + NAD+ <-> H+ + Methylglyoxal + NADH  (cytosol)
   Genes: ALHEKM_04437

8. Aldose reductase (acetol)
   Acetol cytosol + H+ + NADPH -> (S)-Propane-1,2-diol + NADP+  (cytosol)

9. D-Lactaldehyde NAD+ oxidoreductase (glutathione-formylating)
   Reduced glutathione + D-Lactaldehyde + NAD+ <-> H+ + (R)-S-Lactoylglutathione + NADH  (cytosol)
   Genes: ALHEKM_00913 or ALHEKM_04437

10. D-lactate dehydrogenase, EC 1.1.1.28
   D-Lactate + NAD+ <-> H+ + NADH + Pyruvate  (cytosol)
   Genes: ALHEKM_06579

11. Sodium transport out via ABC system, EC 3.6.3.15, 3.6.3.7
   ATP [cytosol] + H2O [cytosol] + Sodium [cytosol] -> ADP [cytosol] + H+ [cytosol] + Sodium [extracellular space] + Phosphate [cytosol]
   Genes: ALHEKM_04669

12. Oxaloacetate decarboxylase, EC 1.1.1.38, 1.1.1.40, 4.1.1.3
   H+ + Oxaloacetate -> CO2 + Pyruvate  (cytosol)
   Genes: ALHEKM_02543

13. Alcohol dehydrogenase  reverse rxn  acetaldehyde   ethanol, EC 1.1.1.1, 1.1.1.71
   Acetaldehyde + H+ + NADH <-> Ethanol + NAD+  (cytosol)
   Genes: ALHEKM_00913 or ALHEKM_01776

14. Alcohol dehydrogenase (ethanol), EC 1.1.1.1, 1.1.1.71
   Ethanol + NAD+ <-> Acetaldehyde + H+ + NADH  (cytosol)
   Genes: ALHEKM_00571 or ALHEKM_00913 or ALHEKM_03605 or ALHEKM_04437

Genes: ALHEKM_03283, ALHEKM_00222, ALHEKM_02897, ALHEKM_00802, ALHEKM_00872, ALHEKM_05363, ALHEKM_06732, ALHEKM_04437, ALHEKM_00913, ALHEKM_01776, ALHEKM_00571, ALHEKM_03605, ALHEKM_06579, ALHEKM_04669, ALHEKM_02543, ALHEKM_02329, ALHEKM_04772

Subsystem: Pyruvate metabolism